One subsystem of denitrification_NO_state (tracykuper/mimics), a genome-scale metabolic model of Pseudomonas aeruginosa UCBPP-PA14: 25 reactions and 7 genes.

1. sn-Glycerol-3-phosphate:NAD+ 2-oxidoreductase, EC 1.1.1.261, 1.1.1.94
   NADH + H+ + Glycerone-phosphate -> NAD + Glycerol-3-phosphate  (default)
   Genes: gpsA [PA14_43640]
   Note: *JAB 06/25/14 - minimally active enzyme compared to glpD (rxn00616), can use either NAD or NADP, made irreversible based on description of function in E. coli and PPU

2. Phosphatidylglycerol synthase (n-C16:0), EC 2.7.8.5
   Glycerol-3-phosphate + CDP-1,2-dihexadecanoylglycerol -> CMP + Phosphatidylglycerophosphate dihexadecanoyl  (default)
   Genes: pgsA [PA14_30670]
   Note: *JAB 12/19/13 - fatty acid and lipid pathways from Burk mods, GPRs double checked by JAB

3. phosphatidylglycerol phosphate phosphatase (n-C16:0), EC 3.1.3.27
   H2O + Phosphatidylglycerophosphate dihexadecanoyl -> Phosphate + H+ + Phosphatidylglycerol dihexadecanoyl  (default)
   Genes: pgpA [PA14_11470]
   Note: *JAB 12/19/13 - fatty acid and lipid pathways from Burk mods, GPRs double checked by JAB

4. cardiolipin synthase (periplasmic, n-C16:0), EC 2.7.8.-
   2 Phosphatidylglycerol dihexadecanoyl -> Glycerol + cardiolipin tetrahexadecanoyl  (default)
   Genes: ybhO [PA14_36690] or cls [PA14_71220]
   Note: *PY 04/15/14 Added for the biomass production of cardiolipin. Rxn name taken from SEED master list, but also is essentially rPY00178 from Burk. Genes are orthologs of Burk genes.

5. Phosphatidylglycerol synthase (n-C16:1), EC 2.7.8.5
   Glycerol-3-phosphate + CDP-1,2-dihexadec-9-enoylglycerol -> CMP + Phosphatidylglycerophosphate dihexadec-9-enoyl  (default)
   Genes: pgsA [PA14_30670]
   Note: *JAB 12/19/13 - fatty acid and lipid pathways from Burk mods, GPRs double checked by JAB

6. phosphatidylglycerol phosphate phosphatase (n-C16:1), EC 3.1.3.27
   H2O + Phosphatidylglycerophosphate dihexadec-9-enoyl -> Phosphate + H+ + Phosphatidylglycerol dihexadec-9-enoyl  (default)
   Genes: pgpA [PA14_11470]
   Note: *JAB 12/19/13 - fatty acid and lipid pathways from Burk mods, GPRs double checked by JAB

7. cardiolipin synthase (periplasmic, n-C16:1), EC 2.7.8.-
   2 Phosphatidylglycerol dihexadec-9-enoyl -> Glycerol + cardiolipin tetrahexadec-9-enoyl  (default)
   Genes: ybhO [PA14_36690] or cls [PA14_71220]
   Note: *PY 04/15/14 Added for the biomass production of cardiolipin. Rxn name taken from SEED master list, but also is essentially rPY00179 from Burk. Genes are orthologs of Burk genes.

8. Phosphatidylglycerol synthase (n-C18:0), EC 2.7.8.5
   Glycerol-3-phosphate + CDP-1,2-dioctadecanoylglycerol -> CMP + Phosphatidylglycerophosphate dioctadecanoyl  (default)
   Genes: pgsA [PA14_30670]
   Note: *JAB 12/19/13 - fatty acid and lipid pathways from Burk mods, GPRs double checked by JAB

9. phosphatidylglycerol phosphate phosphatase (n-C18:0), EC 3.1.3.27
   H2O + Phosphatidylglycerophosphate dioctadecanoyl -> Phosphate + H+ + Phosphatidylglycerol dioctadecanoyl  (default)
   Genes: pgpA [PA14_11470]
   Note: *JAB 12/19/13 - fatty acid and lipid pathways from Burk mods, GPRs double checked by JAB

10. cardiolipin synthase (periplasmic, n-C18:0), EC 2.7.8.-
   2 Phosphatidylglycerol dioctadecanoyl -> Glycerol + cardiolipin tetraoctadecanoyl  (default)
   Genes: ybhO [PA14_36690] or cls [PA14_71220]
   Note: *PY 04/15/14 Added for the biomass production of cardiolipin. Rxn name taken from SEED master list. Genes are same as for rxn08229.

11. Phosphatidylglycerol synthase (n-C18:1), EC 2.7.8.5
   Glycerol-3-phosphate + CDP-1,2-dioctadec-11-enoylglycerol -> CMP + Phosphatidylglycerophosphate dioctadec-11-enoyl  (default)
   Genes: pgsA [PA14_30670]
   Note: *JAB 12/19/13 - fatty acid and lipid pathways from Burk mods, GPRs double checked by JAB

12. phosphatidylglycerol phosphate phosphatase (n-C18:1), EC 3.1.3.27
   H2O + Phosphatidylglycerophosphate dioctadec-11-enoyl -> Phosphate + H+ + Phosphatidylglycerol dioctadec-11-enoyl  (default)
   Genes: pgpA [PA14_11470]
   Note: *JAB 12/19/13 - fatty acid and lipid pathways from Burk mods, GPRs double checked by JAB

13. cardiolipin synthase (periplasmic, n-C18:1), EC 2.7.8.-
   2 Phosphatidylglycerol dioctadec-11-enoyl -> Glycerol + cardiolipin tetraoctadec-11-enoyl  (default)
   Genes: ybhO [PA14_36690] or cls [PA14_71220]
   Note: *PY 04/15/14 Added for the biomass production of cardiolipin. Rxn name taken from SEED master list, but also is essentially rPY00181 from Burk. Genes are orthologs of Burk genes.

14. Cardiolipin synthase (n-C16:0 16:1), EC 2.7.8.-
   2 pg160161 -> clpn160161 + Glycerol  (default)
   Genes: ybhO [PA14_36690] or cls [PA14_71220]
   Note: *PY 04/15/14 Added for the biomass production of clpn170cyc. Taken from Burk. Genes are orthologs from Burk.

15. Cardiolipin synthase (n-C18:0 18:1), EC 2.7.8.-
   2 pg180181 -> clpn180181 + Glycerol  (default)
   Genes: ybhO [PA14_36690] or cls [PA14_71220]
   Note: *PY 04/15/14 Added for the biomass production of clpn190cyc. Taken from Burk. Genes are orthologs from Burk.

16. Phosphatidylserine syntase (n-C16:0), EC 2.7.8.8
   L-Serine + CDP-1,2-dihexadecanoylglycerol -> CMP + H+ + phosphatidylserine dihexadecanoyl  (default)
   Genes: pssA [PA14_62120]
   Note: *JAB 12/12/13 - req. for cpd15531[c] synthesis, direct translation from Burk for lipid pathway GPRs, needs curation based on literature, originally (BCAL2355 - 3e-58)

17. Phosphatidylserine decarboxylase (n-C16:0), EC 4.1.1.65
   2 H+ + phosphatidylserine dihexadecanoyl -> CO2 + phosphatidylethanolamine dihexadecanoyl  (default)
   Genes: psd [PA14_65500]
   Note: *JAB 12/12/13 - req. for cpd15531[c] synthesis, direct translation from Burk for lipid pathway GPRs, needs curation based on literature, originally (BCAL2356 - 0.002, but annotated as psd)

18. Phosphatidylserine syntase (n-C16:1), EC 2.7.8.8
   L-Serine + CDP-1,2-dihexadec-9-enoylglycerol -> CMP + H+ + phosphatidylserine dihexadec-9-enoyl  (default)
   Genes: pssA [PA14_62120]
   Note: *JAB 12/12/13 - req. for cpd15532[c] synthesis, direct translation from Burk for lipid pathway GPRs, needs curation based on literature, originally BCAL2355

19. Phosphatidylserine decarboxylase (n-C16:1), EC 4.1.1.65
   2 H+ + phosphatidylserine dihexadec-9-enoyl -> CO2 + phosphatidylethanolamine dihexadec-9enoyl  (default)
   Genes: psd [PA14_65500]
   Note: *JAB 12/12/13 - req. for cpd15532[c] synthesis, direct translation from Burk for lipid pathway GPRs, needs curation based on literature, originally BCAL2356

20. Phosphatidylserine syntase (n-C18:0), EC 2.7.8.8
   L-Serine + CDP-1,2-dioctadecanoylglycerol -> CMP + H+ + phosphatidylserine dioctadecanoyl  (default)
   Genes: pssA [PA14_62120]
   Note: *JAB 12/19/13 - fatty acid and lipid pathways from Burk mods, GPRs double checked by JAB

21. Phosphatidylserine decarboxylase (n-C18:0), EC 4.1.1.65
   2 H+ + phosphatidylserine dioctadecanoyl -> CO2 + phosphatidylethanolamine dioctadecanoyl  (default)
   Genes: psd [PA14_65500]
   Note: *JAB 12/19/13 - fatty acid and lipid pathways from Burk mods, GPRs double checked by JAB

22. Phosphatidylserine syntase (n-C18:1), EC 2.7.8.8
   L-Serine + CDP-1,2-dioctadec-11-enoylglycerol -> CMP + H+ + phosphatidylserine dioctadec-11-enoyl  (default)
   Genes: pssA [PA14_62120]

23. Phosphatidylserine decarboxylase (n-C18:1), EC 4.1.1.65
   2 H+ + phosphatidylserine dioctadec-11-enoyl -> CO2 + phosphatidylethanolamine dioctadec-11-enoyl  (default)
   Genes: psd [PA14_65500]
   Note: *JAB 12/13/13 - req. for cpd15534[c] synthesis, direct translation from Burk for lipid pathway GPRs, needs curation based on literature, originally (BCAL2356 - 0.002, psd)

24. Phosphatidylserine decarboxylase (n-C16:0 16:1), EC 4.1.1.65
   ps160161 + H+ -> pe160161 + CO2  (default)
   Genes: psd [PA14_65500]
   Note: *PY 04/15/14 Added for the biomass production of PE170cyc. Taken from Burk. Gene is ortholog from Burk.

25. Phosphatidylserine decarboxylase (n-C18:0 18:1), EC 4.1.1.65
   ps180181 + H+ -> pe180181 + CO2  (default)
   Genes: psd [PA14_65500]
   Note: *PY 04/15/14 Added for the biomass production of PE190cyc. Taken from Burk. Gene is ortholog from Burk.

Genes: gpsA, ybhO, cls, pgsA, pgpA, pssA, psd

Subsystem: Glycerophospholipid metabolism